AGORA2 Salmonella enterica subsp enterica serovar Agona str 18 H 07: Pyrimidine catabolism
Organism: Salmonella enterica subsp enterica serovar Agona str 18 H 07
16 reactions and 21 genes.

1. ATP:2-deoxy-5-hydroxymethylcytidine-5-diphosphate phosphotransferase
   2-Deoxy-5-hydroxymethylcytidine-5-diphosphate + ATP ⇌ 2-Deoxy-5-hydroxymethylcytidine-5-triphosphate + ADP  (cytosol)
   Genes: WP_000963846.1

2. Cytosine Deaminase, EC 3.5.4.1
   cytosine + Water + proton → Ammonium + uracil  (cytosol)
   Genes: SA18_RS13545 or WP_001180680.1
   Rhea 20608; KEGG R00974; MetaNetX MNXR96927

3. Pyrimidine-Nucleoside Phosphorylase (Uracil), EC 2.4.2.2, 2.4.2.3
   hydrogenphosphate + Uridine ⇌ alpha-D-Ribose 1-phosphate + uracil  (cytosol)
   Genes: WP_001182428.1 or SA18_RS24925 or WP_000045169.1
   Rhea 24391; KEGG R01876; MetaNetX MNXR103377

4. dCTP aminohydrolase (dUMP-forming)
   dCTP + 2 Water → dUMP + Ammonium + Diphosphate  (cytosol)
   Genes: SA18_RS18325 or WP_000553527.1
   MetaNetX MNXR93919

5. 5-Nucleotidase (dUMP), EC 3.1.3.5, 3.1.3.89
   dUMP + Water → Deoxyuridine + hydrogenphosphate  (cytosol)
   Genes: (SA18_RS24410 or SA18_RS19805 or SA18_RS23140) or SA18_RS07635
   Rhea 29358; KEGG R02102; MetaNetX MNXR102028

6. Dihydropyrimidinase (5, 6-Dihydrouracil), EC 3.5.2.2
   5,6-dihydrouracil + Water → N-carbamoyl-beta-alaninate + proton  (cytosol)
   Genes: SA18_RS14250
   Rhea 16124; KEGG R02269; MetaNetX MNXR97432

7. Dihydropyrimidinase (Dihydrothymine), EC 3.5.2.2
   5,6-dihydrothymine + Water → 3-Ureidoisobutyrate + proton  (cytosol)
   Genes: SA18_RS14250
   MetaNetX MNXR97433

8. DUTP Diphosphatase, EC 3.6.1.-, 3.6.1.23, 3.6.1.9
   dUTP + Water → dUMP + proton + Diphosphate  (cytosol)
   Genes: (SA18_RS12730 or WP_000976078.1) or (WP_001281933.1 or SA18_RS26850 or WP_001747665.1)
   Rhea 10251; KEGG R02100; MetaNetX MNXR97822

9. 5-Methylcytosine aminohydrolase, EC 3.5.4.1
   5-Methylcytosine + Water + proton → Ammonium + Thymine  (cytosol)
   Genes: SA18_RS13545 or WP_001180680.1
   MetaNetX MNXR83288

10. Thymidine Phosphorylase, EC 2.4.2.2, 2.4.2.4
   hydrogenphosphate + Thymidine ⇌ 2-Deoxy-D-ribose 1-phosphate + Thymine  (cytosol)
   Genes: WP_000477840.1 or SA18_RS24095
   KEGG R01570; MetaNetX MNXR104887

11. 5-Nucleotidase (UMP), EC 3.1.3.5
   Water + UMP → hydrogenphosphate + Uridine  (cytosol)
   Genes: SA18_RS24410 or SA18_RS19805 or SA18_RS23140
   Rhea 29362; KEGG R00963; MetaNetX MNXR102032

12. 5-Nucleotidase (dCMP), EC 3.1.3.5, 3.1.3.89
   dCMP + Water → Deoxycytidine + hydrogenphosphate  (cytosol)
   Genes: SA18_RS24410 or SA18_RS23140 or SA18_RS19805
   Rhea 29366; KEGG R01664; MetaNetX MNXR102033

13. Deoxycytidine Deaminase, EC 3.5.4.5
   Deoxycytidine + Water + proton → Deoxyuridine + Ammonium  (cytosol)
   Genes: (SA18_RS18325 or WP_000553527.1) or SA18_RS19570
   Rhea 13436; KEGG R02485; MetaNetX MNXR97207

14. 5-Nucleotidase (CMP), EC 3.1.3.5, 3.1.3.91
   CMP + Water → Cytidine + hydrogenphosphate  (cytosol)
   Genes: SA18_RS24410 or SA18_RS19805 or SA18_RS23140
   Rhea 29370; KEGG R00511; MetaNetX MNXR102034

15. Cytidine Deaminase, EC 3.5.4.5
   Cytidine + Water + proton → Ammonium + Uridine  (cytosol)
   Genes: (SA18_RS18325 or WP_000553527.1) or SA18_RS19570
   Rhea 16072; KEGG R01878; MetaNetX MNXR97039

16. 5-Nucleotidase (dTMP), EC 3.1.3.35, 3.1.3.5, 3.1.3.89
   dTMP + Water → hydrogenphosphate + Thymidine  (cytosol)
   Genes: SA18_RS19805 or SA18_RS23140 or SA18_RS24410
   Rhea 11083; KEGG R01569; MetaNetX MNXR102035